A KEGG organism pathway
Organism: Azotobacter vinelandii CA (Prokaryotes > Bacteria > other Gammaproteobacteria > Azotobacter)
Projected from a reference pathway through KEGG orthologs, so not all of it need apply to this organism.

[Reaction sequence 1]
(1) Pyruvate => (S)-2-Acetolactate. (S)-2-Acetolactate + CO2 <=> 2 Pyruvate (R00226, EC 2.2.1.6). Catalysed by acetolactate synthase I/II/III large subunit: ilvI (AvCA_42520); acetolactate synthase I/III small subunit: ilvH (AvCA_42510).
(2) (S)-2-Acetolactate <=> 3-Hydroxy-3-methyl-2-oxobutanoic acid (R05071, EC 1.1.1.86). Catalysed by ketol-acid reductoisomerase: ilvC (AvCA_42500).
(3) 3-Hydroxy-3-methyl-2-oxobutanoic acid <=> (R)-2,3-Dihydroxy-3-methylbutanoate. (R)-2,3-Dihydroxy-3-methylbutanoate + NADP+ <=> 3-Hydroxy-3-methyl-2-oxobutanoic acid + NADPH + H+ (R04440, EC 1.1.1.86). Catalysed by ketol-acid reductoisomerase: ilvC.
* Alternative to steps 2-3: (S)-2-Acetolactate => (R)-2,3-Dihydroxy-3-methylbutanoate. (R)-2,3-Dihydroxy-3-methylbutanoate + NADP+ <=> (S)-2-Acetolactate + NADPH + H+ (R04439, EC 1.1.1.86). Catalysed by ketol-acid reductoisomerase: ilvC.
(4) (R)-2,3-Dihydroxy-3-methylbutanoate => 3-Methyl-2-oxobutanoic acid. (R)-2,3-Dihydroxy-3-methylbutanoate <=> 3-Methyl-2-oxobutanoic acid + H2O (R04441, EC 4.2.1.9). Catalysed by dihydroxy-acid dehydratase: ilvD (AvCA_03310).
(5) 3-Methyl-2-oxobutanoic acid => L-Valine. L-Valine + 2-Oxoglutarate <=> 3-Methyl-2-oxobutanoic acid + L-Glutamate (R01214, EC 2.6.1.42). Catalysed by branched-chain amino acid aminotransferase: ilvE (AvCA_44880).
(6) New starting compound: 2-Oxobutanoate => (S)-2-Aceto-2-hydroxybutanoate. Pyruvate + 2-Oxobutanoate <=> (S)-2-Aceto-2-hydroxybutanoate + CO2 (R08648, EC 2.2.1.6). Catalysed by acetolactate synthase I/II/III large subunit: ilvI; acetolactate synthase I/III small subunit: ilvH.
(7) (S)-2-Aceto-2-hydroxybutanoate <=> (R)-3-Hydroxy-3-methyl-2-oxopentanoate (R05069, EC 1.1.1.86). Catalysed by ketol-acid reductoisomerase: ilvC.
(8) (R)-3-Hydroxy-3-methyl-2-oxopentanoate <=> (R)-2,3-Dihydroxy-3-methylpentanoate. (R)-2,3-Dihydroxy-3-methylpentanoate + NADP+ <=> (R)-3-Hydroxy-3-methyl-2-oxopentanoate + NADPH + H+ (R05068, EC 1.1.1.86). Catalysed by ketol-acid reductoisomerase: ilvC.
(9) (R)-2,3-Dihydroxy-3-methylpentanoate => (S)-3-Methyl-2-oxopentanoic acid. (R)-2,3-Dihydroxy-3-methylpentanoate <=> (S)-3-Methyl-2-oxopentanoic acid + H2O (R05070, EC 4.2.1.9). Catalysed by dihydroxy-acid dehydratase: ilvD.
(10) (S)-3-Methyl-2-oxopentanoic acid => L-Isoleucine. L-Isoleucine + 2-Oxoglutarate <=> (S)-3-Methyl-2-oxopentanoic acid + L-Glutamate (R02199, EC 2.6.1.42). Catalysed by branched-chain amino acid aminotransferase: ilvE.

[Reaction sequence 2]
(1) 3-Methyl-2-oxobutanoic acid + Acetyl-CoA => alpha-Isopropylmalate. alpha-Isopropylmalate + CoA <=> Acetyl-CoA + 3-Methyl-2-oxobutanoic acid + H2O (R01213, EC 2.3.3.13). Catalysed by 2-isopropylmalate synthase: AvCA_40120, leuA (AvCA_42440).
(2) alpha-Isopropylmalate <=> (2R,3S)-3-Isopropylmalate. alpha-Isopropylmalate <=> 2-Isopropylmaleate + H2O (R03968, EC 4.2.1.33). Catalysed by 3-isopropylmalate/(R)-2-methylmalate dehydratase large subunit: leuC2 (AvCA_09810), leuC (AvCA_34280); 3-isopropylmalate/(R)-2-methylmalate dehydratase small subunit: leuD2 (AvCA_09800), leuD (AvCA_34270). Then: (2R,3S)-3-Isopropylmalate <=> 2-Isopropylmaleate + H2O (R04001, EC 4.2.1.33). Catalysed by 3-isopropylmalate/(R)-2-methylmalate dehydratase large subunit: leuC2, leuC; 3-isopropylmalate/(R)-2-methylmalate dehydratase small subunit: leuD2, leuD.
(3) (2R,3S)-3-Isopropylmalate => 4-Methyl-2-oxopentanoate. (2R,3S)-3-Isopropylmalate + NAD+ <=> (2S)-2-Isopropyl-3-oxosuccinate + NADH + H+ (R04426, EC 1.1.1.85). Catalysed by 3-isopropylmalate dehydrogenase: leuB (AvCA_34260). Then: 4-Methyl-2-oxopentanoate + CO2 <=> (2S)-2-Isopropyl-3-oxosuccinate (R01652). Non-enzymatic.

[Reaction sequence 3 (genes listed for only part of it)]
(1) Pyruvate => (R)-2-Methylmalate. Reaction R07399. No gene is listed for this step.
(2) (R)-2-Methylmalate => 2-Methylmaleate. (R)-2-Methylmalate <=> 2-Methylmaleate + H2O (R03896, EC 4.2.1.35). Catalysed by 3-isopropylmalate/(R)-2-methylmalate dehydratase large subunit: leuC2, leuC; 3-isopropylmalate/(R)-2-methylmalate dehydratase small subunit: leuD2, leuD.
(3) 2-Methylmaleate => D-erythro-3-Methylmalate. 2-Methylmaleate + H2O <=> D-erythro-3-Methylmalate (R03898, EC 4.2.1.35). Catalysed by 3-isopropylmalate/(R)-2-methylmalate dehydratase large subunit: leuC2, leuC; 3-isopropylmalate/(R)-2-methylmalate dehydratase small subunit: leuD2, leuD.
(4) D-erythro-3-Methylmalate => 2-Oxobutanoate. 2-Oxobutanoate + CO2 + NADH + H+ <=> D-erythro-3-Methylmalate + NAD+ (R00994, EC 1.1.1.85). Catalysed by 3-isopropylmalate dehydrogenase: leuB.

[Further reactions]
* L-Threonine => 2-Oxobutanoate. L-Threonine <=> 2-Oxobutanoate + Ammonia (R00996, EC 4.3.1.19). Catalysed by threonine dehydratase: ilvA (AvCA_48270).
* 3-Methyl-2-oxobutanoic acid <=> L-Valine. L-Valine + Pyruvate <=> 3-Methyl-2-oxobutanoic acid + L-Alanine (R01215, EC 2.6.1.66). Catalysed by alanine-synthesizing transaminase: AvCA_15420.
* 3-Methyl-2-oxobutanoic acid => L-Valine. L-Valine + H2O + NAD+ <=> 3-Methyl-2-oxobutanoic acid + Ammonia + NADH + H+ (R01434, EC 1.4.1.9). Catalysed by leucine dehydrogenase: AvCA_10760.
* (S)-3-Methyl-2-oxopentanoic acid => L-Isoleucine. L-Isoleucine + NAD+ + H2O <=> (S)-3-Methyl-2-oxopentanoic acid + Ammonia + NADH + H+ (R02196, EC 1.4.1.9). Catalysed by leucine dehydrogenase: AvCA_10760.
* L-Leucine <=> 4-Methyl-2-oxopentanoate. L-Leucine + H2O + NAD+ <=> 4-Methyl-2-oxopentanoate + Ammonia + NADH + H+ (R01088, EC 1.4.1.9). Catalysed by leucine dehydrogenase: AvCA_10760.
* L-Leucine <=> 4-Methyl-2-oxopentanoate. L-Leucine + 2-Oxoglutarate <=> 4-Methyl-2-oxopentanoate + L-Glutamate (R01090, EC 2.6.1.42). Catalysed by branched-chain amino acid aminotransferase: ilvE.

Name of this pathway: Valine, leucine and isoleucine biosynthesis - Azotobacter vinelandii CA
KEGG pathway avl00290
Class: Metabolism > Amino acid metabolism

[Modules complete in this genome]
* Valine/isoleucine biosynthesis, pyruvate => valine / 2-oxobutanoate => isoleucine (M00019)
* Isoleucine biosynthesis, threonine => 2-oxobutanoate => isoleucine (M00570)
* Leucine biosynthesis, 2-oxoisovalerate => 2-oxoisocaproate (M00432)
